Path2Models BMID000000141468: Selenocompound metabolism
Organism: Caenorhabditis elegans
9 reactions and 11 genes.
The model assigns no subsystems; reactions are grouped by the KEGG pathway of their KEGG reaction, so a group may be only a fragment of its pathway. Arrows are two-way because the pipeline did not curate directions.

1. ATP:selenide, water phosphotransferase (MNXR4805_i), EC 2.7.9.3
   H2O + ATP + hydrogen selenide ⇌ H(+) + selenophosphate + AMP + phosphate  (intracellular)
   Genes: CELE_Y45F10A_4

2. selenophosphate:O-phospho-L-seryl-tRNA(Sec) selenium transferase (MNXR60697_i), EC 2.9.1.2
   selenophosphate + H2O + O-Phosphoseryl-tRNA(Sec) ⇌ 2 phosphate + L-selenocysteinyl-tRNA(Sec)  (intracellular)
   Genes: CELE_D1054_13

3. L-methionine:methylselenopyruvate aminotransferase (MNXR61129_i), EC 2.6.1.-
   Se-methyl-L-selenocysteine zwitterion + 4-methylthio-2-oxobutanoate ⇌ Methylselenopyruvate + L-methionine zwitterion  (intracellular)
   Genes: CELE_R03A10_4

4. L-selenocysteine selenide-lyase (L-alanine-forming) (MNXR57189_i), EC 4.4.1.16
   H(+) + L-alanine zwitterion + an oxidized electron acceptor + hydrogen selenide ⇌ AH2 + L-selenocysteine zwitterion  (intracellular)
   Genes: CELE_F13H8_9

5. ATP:selenate adenylyltransferase (MNXR55908_i), EC 2.7.7.4
   2 H(+) + selenic acid + ATP ⇌ 2 H(+) + diphosphate(3-) + adenosine 5'-phosphoselenate  (intracellular)
   Genes: CELE_T14G10_1

6. Selenomethionine:tRNAMet ligase (AMP-forming) (MNXR59708_i), EC 6.1.1.10
   diphosphate(3-) + AMP + Sem-tRNA(Met) ⇌ L-selenomethionine + ATP + tRNA(Met)  (intracellular)
   Genes: CELE_F58B3_5 or CELE_Y105E8A_20

7. Selenomethionine methanethiol-lyase (deaminating) (MNXR59707_i), EC 4.4.1.1, 4.4.1.11
   NH4(+) + 2-oxobutanoate + methylselenol ⇌ L-selenomethionine + H2O  (intracellular)
   Genes: CELE_C12C8_2 or CELE_F22B8_6 or CELE_ZK1127_10

8. 5-methyltetrahydropteroyltri-L-glutamate:L-selenohomocysteine Se-methyltransferase (MNXR61122_i), EC 2.1.1.13, 2.1.1.14
   5 H(+) + L-selenomethionine + tetrahydropteroyltri-L-glutamate(4-) ⇌ 5 H(+) + selenohomocysteine + 5-methyltetrahydropteroyltri-L-glutamate(4-)  (intracellular)
   Genes: CELE_R03D7_1

9. Se-methyl-L-selenocysteine methaneselenol-lyase (deaminating; pyruvate-forming) (MNXR61123_i), EC 4.4.1.16
   H2O + Se-methyl-L-selenocysteine zwitterion ⇌ NH4(+) + pyruvate + methylselenol  (intracellular)
   Genes: CELE_F13H8_9

Genes: CELE_Y45F10A_4, CELE_F58B3_5, CELE_Y105E8A_20, CELE_R03A10_4, CELE_D1054_13, CELE_C12C8_2, CELE_F22B8_6, CELE_ZK1127_10, CELE_F13H8_9, CELE_T14G10_1, CELE_R03D7_1